One subsystem of PlantCoreMetabolism v1.3.0 (Toepfer-Lab/cobramod), a genome-scale metabolic model of an organism or community that the file does not name: 60 reactions.

reaction | equation | compartment | EC | gene rule | PMID
RXN-9514:3-oxoacyl-[acyl-carrier protein] reductase | Acetoacetyl_ACPs + H+ + NADPH → NADP + Beta 3 hydroxybutyryl ACPs | plastid | 1.1.1.100 | - | -
4.2.1.58-RXN:Crotonoyl-[acyl-carrier protein] hydratase | Beta 3 hydroxybutyryl ACPs ⇌ Crotonyl_ACPs + H2O | plastid | 4.2.1.58 | - | -
RXN-9657:Enoyl-[acyl-carrier protein] reductase (NADH) | H+ + NADH + Crotonyl_ACPs → Butanoyl_ACPs + NAD | plastid | 1.3.1.9 | - | -
RXN-9516:3-oxoacyl-[acyl-carrier protein] synthase | MALONYL_ACP + H+ + Butanoyl_ACPs → ACP + CARBON-DIOXIDE + 3 oxo hexanoyl ACPs | plastid | 2.3.1.41 | - | -
RXN-9518:3-oxoacyl-[acyl-carrier protein] reductase | H+ + NADPH + 3 oxo hexanoyl ACPs → NADP + R 3 hydroxyhexanoyl ACPs | plastid | 1.1.1.100 | - | -
RXN-9520:3-hydroxydecanoyl-[acyl-carrier protein] dehydratase | R 3 hydroxyhexanoyl ACPs → H2O + Hex 2 enoyl ACPs | plastid | 4.2.1.59 | - | -
RXN-9658:Enoyl-[acyl-carrier protein] reductase (NADPH, B-specific) | H+ + Hex 2 enoyl ACPs + NADH → Hexanoyl_ACPs + NAD | plastid | 1.3.1.9 | - | -
RXN-9523:3-oxoacyl-[acyl-carrier protein] synthase | MALONYL_ACP + H+ + Hexanoyl_ACPs → CARBON-DIOXIDE + ACP + 3 Oxo octanoyl ACPs | plastid | 2.3.1.41 | - | -
RXN-9524:3-oxoacyl-[acyl-carrier protein] reductase | H+ + NADPH + 3 Oxo octanoyl ACPs → NADP + 3 Hydroxy octanoyl ACPs | plastid | 1.1.1.100 | - | -
4.2.1.59-RXN:3-hydroxyoctanoyl-[acyl-carrier protein] dehydratase | 3 Hydroxy octanoyl ACPs → 2 Octenoyl ACPs + H2O | plastid | 4.2.1.59 | - | -
RXN-9659:Enoyl-[acyl-carrier protein] reductase (NADPH, B-specific) | 2 Octenoyl ACPs + H+ + NADH → NAD + Octanoyl_ACPs | plastid | 1.3.1.9 | - | -
RXN-9527:3-oxoacyl-[acyl-carrier protein] synthase | H+ + Octanoyl_ACPs + MALONYL_ACP → ACP + CARBON-DIOXIDE + 3 oxo decanoyl ACPs | plastid | 2.3.1.41 | - | -
RXN-9528:3-oxoacyl-[acyl-carrier protein] reductase | 3 oxo decanoyl ACPs + H+ + NADPH → Beta hydroxydecanoyl ACPs + NADP | plastid | 1.1.1.100 | - | -
RXN-9655:NIL | Beta hydroxydecanoyl ACPs → Trans D2 decenoyl ACPs + H2O | plastid | 4.2.1.59 | - | -
RXN-9660:Enoyl-[acyl-carrier protein] reductase (NADPH, B-specific) | H+ + NADH + Trans D2 decenoyl ACPs → Decanoyl_ACPs + NAD | plastid | 1.3.1.9 | - | -
RXN-9531:3-oxoacyl-[acyl-carrier protein] synthase | MALONYL_ACP + H+ + Decanoyl_ACPs → 3 oxo dodecanoyl ACPs + CARBON-DIOXIDE + ACP | plastid | 2.3.1.41 | - | -
RXN-9532:3-oxoacyl-[acyl-carrier protein] reductase | 3 oxo dodecanoyl ACPs + H+ + NADPH → NADP + R 3 hydroxydodecanoyl ACPs | plastid | 1.1.1.100 | - | -
RXN-9533:3-hydroxyoctanoyl-[acyl-carrier protein] dehydratase | R 3 hydroxydodecanoyl ACPs → H2O + Dodec 2 enoyl ACPs | plastid | 4.2.1.59 | - | -
RXN-9661:Enoyl-[acyl-carrier protein] reductase (NADPH, B-specific) | H+ + Dodec 2 enoyl ACPs + NADH → NAD + Dodecanoyl_ACPs | plastid | 1.3.1.9 | - | -
RXN-9535:3-oxoacyl-[acyl-carrier protein] synthase | MALONYL_ACP + H+ + Dodecanoyl_ACPs → 3 oxo myristoyl ACPs + ACP + CARBON-DIOXIDE | plastid | 2.3.1.41 | - | -
RXN-9536:3-oxoacyl-[acyl-carrier protein] reductase | 3 oxo myristoyl ACPs + H+ + NADPH → R 3 hydroxymyristoyl ACPs + NADP | plastid | 1.1.1.100 | - | -
RXN-9537:3-hydroxyoctanoyl-[acyl-carrier protein] dehydratase | R 3 hydroxymyristoyl ACPs → H2O + Tetradec 2 enoyl ACPs | plastid | 4.2.1.59 | - | -
RXN-9662:Enoyl-[acyl-carrier protein] reductase (NADPH, B-specific) | Tetradec 2 enoyl ACPs + NADH + H+ → Myristoyl_ACPs + NAD | plastid | 1.3.1.9 | - | -
RXN-9539:3-oxoacyl-[acyl-carrier protein] synthase | Myristoyl_ACPs + H+ + MALONYL_ACP → CARBON-DIOXIDE + ACP + 3 oxo palmitoyl ACPs | plastid | 2.3.1.41 | - | -
RXN-9540:3-oxoacyl-[acyl-carrier protein] reductase | 3 oxo palmitoyl ACPs + H+ + NADPH → NADP + R 3 Hydroxypalmitoyl ACPs | plastid | 1.1.1.100 | - | -
4.2.1.61-RXN:a 3-hydroxypalmitoyl-[acyl-carrier protein] dehydratase | R 3 Hydroxypalmitoyl ACPs → H2O + 2 Hexadecenoyl ACPs | plastid | 4.2.1.61 | - | -
RXN-9663:Enoyl-[acyl-carrier protein] reductase (NADPH, B-specific) | 2 Hexadecenoyl ACPs + NADH + H+ → Palmitoyl_ACPs + NAD | plastid | 1.3.1.9 | - | -
RXN-9549:NIL | Palmitoyl_ACPs + H2O → H+ + ACP + Palmitate | plastid | 3.1.2.14 | - | -
RXN-9632:3-ketoacyl-[acp] synthase | Palmitoyl_ACPs + MALONYL-COA + H+ → CARBON-DIOXIDE + 3-oxo-stearoyl-ACPs + CO-A | plastid | 2.3.1.41 | - | -
RXN-9633:3-oxoacyl-[acyl-carrier-protein] reductase | H+ + 3-oxo-stearoyl-ACPs + NADPH → NADP + R-3-hydroxystearoyl-ACPs | plastid | 1.1.1.100 | - | -
RXN-9634:3-hydroxyacyl-[acyl-carrier-protein] dehydratase | R-3-hydroxystearoyl-ACPs → Octadec-2-enoyl-ACPs + H2O | plastid | 4.2.1.59 | - | -
RXN-9635:Octadec-2-enoyl-ACP reductase [NADH] | H+ + Octadec-2-enoyl-ACPs + NADH → H2O + NAD + Stearoyl-ACPs | plastid | 1.3.1.9 | - | -
RXN-9548:stearoyl ACP hydrolase | H2O + Stearoyl-ACPs → H+ + ACP + STEARIC-ACID | plastid | 3.1.2.14 | - | -
RXN-7903:stearoyl-ACP desaturase | Stearoyl-ACPs + 2 Reduced_ferredoxins → 2 Oxidized_ferredoxins + Oleoyl-ACPs | plastid | - | - | -
3.1.2.14-RXN:Oleoyl-ACP hydrolase | Oleoyl-ACPs + H2O → H+ + ACP + OLEATE-CPD | plastid | 3.1.2.14 | - | -
Oleoyl-ACP desaturase | Oleoyl-ACPs + 2 Reduced_ferredoxins → Octadecadienoyl-ACP + 2 Oxidized_ferredoxins | plastid | - | - | -
Octadecadienoyl-ACP hydrolase | Octadecadienoyl-ACP + H2O → H+ + ACP + Octadecadienoate | plastid | 3.1.2.14 | - | -
Octadecadienoyl-ACP desaturase | Octadecadienoyl-ACP + 2 Reduced_ferredoxins → Octadecatrienoyl-ACP + 2 Oxidized_ferredoxins | plastid | - | - | -
Octadecatrienoyl-ACP hydrolase | Octadecatrienoyl-ACP + H2O → H+ + ACP + LINOLENIC_ACID | plastid | 3.1.2.14 | - | -
RXN1G-368:3-ketoacyl-[acp] synthase | H+ + MALONYL-COA + Stearoyl-ACPs → 3-oxo-arachidoyl-ACPs + CO-A + CARBON-DIOXIDE | plastid | 2.3.1.41 | - | -
RXN1G-349:3-oxoacyl-[acyl-carrier-protein] reductase | 3-oxo-arachidoyl-ACPs + H+ + NADPH → NADP + R-3-hydroxyarachidoyl-ACPs | plastid | 1.1.1.100 | - | -
RXN1G-320:3-hydroxyacyl-[acyl-carrier-protein] dehydratase | R-3-hydroxyarachidoyl-ACPs → trans-delta2-arachidoyl-ACPs + H2O | plastid | 4.2.1.59 | - | -
RXN1G-395:Trans-delta-2-arachidoyl ACP reductase [NADH] | H+ + NADH + trans-delta2-arachidoyl-ACPs → H2O + NAD + Arachidoyl-ACPs | plastid | 1.3.1.9 | - | -
RXN1G-445:3-ketoacyl-[acp] synthase | H+ + Arachidoyl-ACPs + MALONYL-COA → CARBON-DIOXIDE + 3-oxo-behenoyl-ACPs + CO-A | plastid | 2.3.1.41 | - | -
RXN1G-469:3-oxoacyl-[acyl-carrier-protein] reductase | 3-oxo-behenoyl-ACPs + H+ + NADPH → R-3-hydroxybehenoyl-ACPs + NADP | plastid | 1.1.1.100 | - | -
RXN1G-363:3-hydroxyacyl-[acyl-carrier-protein] dehydratase | R-3-hydroxybehenoyl-ACPs → trans-delta2-behenoyl-ACPs + H2O | plastid | 4.2.1.59 | - | -
RXN1G-488:Trans-delta-2-behenoyl ACP reductase [NADH] | trans-delta2-behenoyl-ACPs + H+ + NADH → H2O + NAD + Behenoyl-ACPs | plastid | 1.3.1.9 | - | -
docosanoate biosynthesis | H2O + Behenoyl-ACPs → DOCOSANOATE + H+ + ACP | plastid | 3.1.2.14 | - | -
arachidate biosynthesis | H2O + Arachidoyl-ACPs → H+ + ACP + ARACHIDIC_ACID | plastid | 3.1.2.14 | - | -
Arachidoyl-ACP desaturase | 2 Reduced_ferredoxins + Arachidoyl-ACPs → 2 Oxidized_ferredoxins + Eicosenoyl-ACP | plastid | - | - | -
gadoleic acid biosynthesis | H2O + Eicosenoyl-ACP → H+ + ACP + CPD-16709 | plastid | 3.1.2.14 | - | -
palmitoyl-ACP desaturase | Palmitoyl_ACPs + 2 Reduced_ferredoxins → Palmitoleoyl-ACP + 2 Oxidized_ferredoxins | plastid | - | - | -
hexadecenoate_biosynthesis_p | H2O + Palmitoleoyl-ACP → H+ + ACP + CPD-9245 | plastid | 3.1.2.14 | - | -
palmitoleoyl-ACP desaturase | Palmitoleoyl-ACP + 2 Reduced_ferredoxins → 2 Oxidized_ferredoxins + hexadecadienoate ACP | plastid | - | - | -
hexadecadienoate biosynthesis | hexadecadienoate ACP + H2O → H+ + ACP + CPD-17412 | plastid | 3.1.2.14 | - | -
hexadecadienoate ACP desaturase | hexadecadienoate ACP + 2 Reduced_ferredoxins → hexadecatrienoate ACP + 2 Oxidized_ferredoxins | plastid | - | - | -
hexadecatrienoate biosynthesis | H2O + hexadecatrienoate ACP → H+ + ACP + CPD-17291 | plastid | 3.1.2.14 | - | -
GLUC1PURIDYLTRANS-RXN:UTP--glucose-1-phosphate uridylyltransferase | 0.85 H+ + 0.82 UTP + GLC-1-P + 0.18 UTP ⇌ 0.55 PPi + 0.45 bPPI + UDP_GLUCOSE | plastid | 2.7.7.9 | - | -
RXN-1223:UDP-sulfoquinovose synthase | UDP_GLUCOSE + Sulfite + H+ → H2O + UDP-SULFOQUINOVOSE | plastid | 3.13.1.1 | - | -
RXN-1224:UDP-sulfoquinovose synthase | 1,2-Diacyl-sn-glycerol + UDP-SULFOQUINOVOSE → UDP + H+ + SULFOQUINOVOSYLDIACYLGLYCEROL | plastid | 2.4.1.- | - | -

Subsystem: fattyacidbiosynthesis